One subsystem of AGORA2 Staphylococcus aureus subsp aureus 132, a genome-scale metabolic model of Staphylococcus aureus subsp aureus 132, version 2.01: 124 reactions and 10 genes.

1. 2-methylpropionyl-ACPmalonyl-[acyl-carrier-protein] C-acyltransferase (decarboxylating), EC 2.3.1.41
   2-methylpropionyl-ACP,isobutyryl-ACP + H+ + Malonyl-[acyl-carrier protein] → 4-methyl-3-oxo-pentanoyl-ACP + acyl carrier protein + CO2  (cytosol)
   Genes: SA132E_RS0105310 and SA132E_RS0105305

2. 4-methyl-3-oxo-pentanoyl-ACPNADP+ oxidoreductase, EC 1.1.1.100
   4-methyl-3-oxo-pentanoyl-ACP + H+ + NADPH ⇌ 4-methyl-3-hydroxy-pentanoyl-ACP + NADP+  (cytosol)
   Genes: SA132E_RS0106630

3. 3-methylbutanoyl-ACPmalonyl-[acyl-carrier-protein] C-acyltransferase (decarboxylating), EC 2.3.1.41
   3-methylbutanoyl-ACP,isovaleryl-ACP + H+ + Malonyl-[acyl-carrier protein] → 5-methyl-3-oxo-hexanoyl-ACP + acyl carrier protein + CO2  (cytosol)
   Genes: SA132E_RS0105305 and SA132E_RS0105310

4. 5-methyl-3-oxo-hexanoyl-ACPNADP+ oxidoreductase, EC 1.1.1.100
   5-methyl-3-oxo-hexanoyl-ACP + H+ + NADPH ⇌ 5-methyl-3-hydroxy-hexanoyl-ACP + NADP+  (cytosol)
   Genes: SA132E_RS0106630

5. 5-methyl-3-hydroxy-hexanoyl-ACP hydro-lyase, EC 4.2.1.59
   5-methyl-3-hydroxy-hexanoyl-ACP → 5-methyl-trans-hex-2-enoyl-ACP + H2O  (cytosol)

6. 5-methyl-trans-hex-2-enoyl-ACPNAD+ oxidoreductase (A-specific), EC 1.3.1.9
   5-methyl-trans-hex-2-enoyl-ACP + H+ + NADH → 5-methyl-hexanoyl-ACP + NAD+  (cytosol)
   Genes: SA132E_RS0105440

7. 5-methyl-hexanoyl-ACPmalonyl-[acyl-carrier-protein] C-acyltransferase (decarboxylating), EC 2.3.1.41
   5-methyl-hexanoyl-ACP + H+ + Malonyl-[acyl-carrier protein] → 7-methyl-3-oxo-octanoyl-ACP + acyl carrier protein + CO2  (cytosol)
   Genes: SA132E_RS0105305 and SA132E_RS0105310

8. 7-methyl-3-oxo-octanoyl-ACPNADP+ oxidoreductase, EC 1.1.1.100
   7-methyl-3-oxo-octanoyl-ACP + H+ + NADPH ⇌ 7-methyl-3-hydroxy-octanoyl-ACP + NADP+  (cytosol)
   Genes: SA132E_RS0106630

9. 7-methyl-3-hydroxy-octanoyl-ACP hydro-lyase, EC 4.2.1.59
   7-methyl-3-hydroxy-octanoyl-ACP → 7-methyl-trans-oct-2-enoyl-ACP + H2O  (cytosol)

10. 7-methyl-trans-oct-2-enoyl-ACPNAD+ oxidoreductase (A-specific), EC 1.3.1.9
   7-methyl-trans-oct-2-enoyl-ACP + H+ + NADH → 7-methyl-octanoyl-ACP + NAD+  (cytosol)
   Genes: SA132E_RS0105440

11. 7-methyl-octanoyl-ACPmalonyl-[acyl-carrier-protein] C-acyltransferase (decarboxylating), EC 2.3.1.41
   7-methyl-octanoyl-ACP + H+ + Malonyl-[acyl-carrier protein] → 9-methyl-3-oxo-decanoyl-ACP + acyl carrier protein + CO2  (cytosol)
   Genes: SA132E_RS0105305 and SA132E_RS0105310

12. 9-methyl-3-oxo-decanoyl-ACPNADP+ oxidoreductase, EC 1.1.1.100
   9-methyl-3-oxo-decanoyl-ACP + H+ + NADPH ⇌ 9-methyl-3-hydroxy-decanoyl-ACP + NADP+  (cytosol)
   Genes: SA132E_RS0106630

13. 9-methyl-3-hydroxy-decanoyl-ACP hydro-lyase, EC 4.2.1.59
   9-methyl-3-hydroxy-decanoyl-ACP → 9-methyl-trans-dec-2-enoyl-ACP + H2O  (cytosol)

14. 9-methyl-trans-dec-2-enoyl-ACPNAD+ oxidoreductase (A-specific), EC 1.3.1.9
   9-methyl-trans-dec-2-enoyl-ACP + H+ + NADH → 9-methyl-decanoyl-ACP + NAD+  (cytosol)
   Genes: SA132E_RS0105440

15. 9-methyl-decanoyl-ACPmalonyl-[acyl-carrier-protein] C-acyltransferase (decarboxylating), EC 2.3.1.41
   9-methyl-decanoyl-ACP + H+ + Malonyl-[acyl-carrier protein] → 11-methyl-3-oxo-dodecanoyl-ACP + acyl carrier protein + CO2  (cytosol)
   Genes: SA132E_RS0105305 and SA132E_RS0105310

16. 11-methyl-3-oxo-dodecanoyl-ACPNADP+ oxidoreductase, EC 1.1.1.100
   11-methyl-3-oxo-dodecanoyl-ACP + H+ + NADPH ⇌ 11-methyl-3-hydroxy-dodecanoyl-ACP + NADP+  (cytosol)
   Genes: SA132E_RS0106630

17. 11-methyl-3-hydroxy-dodecanoyl-ACP hydro-lyase, EC 4.2.1.59
   11-methyl-3-hydroxy-dodecanoyl-ACP → 11-methyl-trans-dodec-2-enoyl-ACP + H2O  (cytosol)

18. 11-methyl-trans-dodec-2-enoyl-ACPNAD+ oxidoreductase (A-specific), EC 1.3.1.9
   11-methyl-trans-dodec-2-enoyl-ACP + H+ + NADH → 11-methyl-dodecanoyl-ACP + NAD+  (cytosol)
   Genes: SA132E_RS0105440

19. 11-methyl-dodecanoyl-ACPmalonyl-[acyl-carrier-protein] C-acyltransferase (decarboxylating), EC 2.3.1.41
   11-methyl-dodecanoyl-ACP + H+ + Malonyl-[acyl-carrier protein] → 13-methyl-3-oxo-tetra-decanoyl-ACP + acyl carrier protein + CO2  (cytosol)
   Genes: SA132E_RS0105310 and SA132E_RS0105305

20. 13-methyl-3-oxo-tetra-decanoyl-ACPNADP+ oxidoreductase, EC 1.1.1.100
   13-methyl-3-oxo-tetra-decanoyl-ACP + H+ + NADPH ⇌ 13-methyl-3-hydroxy-tetra-decanoyl-ACP + NADP+  (cytosol)
   Genes: SA132E_RS0106630

21. 13-methyl-3-hydroxy-tetra-decanoyl-ACP hydro-lyase, EC 4.2.1.59
   13-methyl-3-hydroxy-tetra-decanoyl-ACP → 13-methyl-trans-tetra-dec-2-enoyl-ACP + H2O  (cytosol)

22. 13-methyl-trans-tetra-dec-2-enoyl-ACPNAD+ oxidoreductase (A-specific), EC 1.3.1.9
   13-methyl-trans-tetra-dec-2-enoyl-ACP + H+ + NADH → 13-methyl-tetra-decanoyl-ACP + NAD+  (cytosol)
   Genes: SA132E_RS0105440

23. 13-methyl-tetra-decanoyl-ACPmalonyl-[acyl-carrier-protein] C-acyltransferase (decarboxylating), EC 2.3.1.41
   13-methyl-tetra-decanoyl-ACP + H+ + Malonyl-[acyl-carrier protein] → 15-methyl-3-oxo-hexa-decanoyl-ACP + acyl carrier protein + CO2  (cytosol)
   Genes: SA132E_RS0105310 and SA132E_RS0105305

24. 15-methyl-3-oxo-hexa-decanoyl-ACPNADP+ oxidoreductase, EC 1.1.1.100
   15-methyl-3-oxo-hexa-decanoyl-ACP + H+ + NADPH ⇌ 15-methyl-3-hydroxy-hexa-decanoyl-ACP + NADP+  (cytosol)
   Genes: SA132E_RS0106630

25. 15-methyl-3-hydroxy-hexa-decanoyl-ACP hydro-lyase, EC 4.2.1.59
   15-methyl-3-hydroxy-hexa-decanoyl-ACP → 15-methyl-trans-hexa-dec-2-enoyl-ACP + H2O  (cytosol)

26. 15-methyl-trans-hexa-dec-2-enoyl-ACPNAD+ oxidoreductase (A-specific), EC 1.3.1.9
   15-methyl-trans-hexa-dec-2-enoyl-ACP + H+ + NADH → 15-methyl-hexa-decanoyl-ACP + NAD+  (cytosol)
   Genes: SA132E_RS0105440

27. 4-methyl-3-oxo-hexanoyl-ACPmalonyl-[acyl-carrier-protein] C-acyltransferase (decarboxylating), EC 2.3.1.41
   2-methylbutanoyl-ACP,2-methylbutyryl-ACP + H+ + Malonyl-[acyl-carrier protein] → 4-methyl-3-oxo-hexanoyl-ACP + acyl carrier protein + CO2  (cytosol)
   Genes: SA132E_RS0105310 and SA132E_RS0105305

28. 4-methyl-3-oxo-hexanoyl-ACPNADP+ oxidoreductase, EC 1.1.1.100
   4-methyl-3-oxo-hexanoyl-ACP + H+ + NADPH ⇌ 4-methyl-3-hydroxy-hexanoyl-ACP + NADP+  (cytosol)
   Genes: SA132E_RS0106630

29. 4-methyl-3-hydroxy-hexanoyl-ACP hydro-lyase, EC 4.2.1.59
   4-methyl-3-hydroxy-hexanoyl-ACP → 4-methyl-trans-hex-2-enoyl-ACP + H2O  (cytosol)

30. 4-methyl-trans-hex-2-enoyl-ACPNAD+ oxidoreductase (A-specific), EC 1.3.1.9
   4-methyl-trans-hex-2-enoyl-ACP + H+ + NADH → 4-methyl-hexanoyl-ACP + NAD+  (cytosol)
   Genes: SA132E_RS0105440

31. 4-methyl-hexanoyl-ACPmalonyl-[acyl-carrier-protein] C-acyltransferase (decarboxylating), EC 2.3.1.41
   4-methyl-hexanoyl-ACP + H+ + Malonyl-[acyl-carrier protein] → 6-methyl-3-oxo-octanoyl-ACP + acyl carrier protein + CO2  (cytosol)
   Genes: SA132E_RS0105305 and SA132E_RS0105310

32. 6-methyl-3-oxo-octanoyl-ACPNADP+ oxidoreductase, EC 1.1.1.100
   6-methyl-3-oxo-octanoyl-ACP + H+ + NADPH ⇌ 6-methyl-3-hydroxy-octanoyl-ACP + NADP+  (cytosol)
   Genes: SA132E_RS0106630

33. 6-methyl-3-hydroxy-octanoyl-ACP hydro-lyase, EC 4.2.1.59
   6-methyl-3-hydroxy-octanoyl-ACP → 6-methyl-trans-oct-2-enoyl-ACP + H2O  (cytosol)

34. 6-methyl-trans-oct-2-enoyl-ACPNAD+ oxidoreductase (A-specific), EC 1.3.1.9
   6-methyl-trans-oct-2-enoyl-ACP + H+ + NADH → 6-methyl-octanoyl-ACP + NAD+  (cytosol)
   Genes: SA132E_RS0105440

35. 6-methyl-octanoyl-ACPmalonyl-[acyl-carrier-protein] C-acyltransferase (decarboxylating), EC 2.3.1.41
   6-methyl-octanoyl-ACP + H+ + Malonyl-[acyl-carrier protein] → 8-methyl-3-oxo-decanoyl-ACP + acyl carrier protein + CO2  (cytosol)
   Genes: SA132E_RS0105310 and SA132E_RS0105305

36. 8-methyl-3-oxo-decanoyl-ACPNADP+ oxidoreductase, EC 1.1.1.100
   8-methyl-3-oxo-decanoyl-ACP + H+ + NADPH ⇌ 8-methyl-3-hydroxy-decanoyl-ACP + NADP+  (cytosol)
   Genes: SA132E_RS0106630

37. 8-methyl-3-hydroxy-decanoyl-ACP hydro-lyase, EC 4.2.1.59
   8-methyl-3-hydroxy-decanoyl-ACP → 8-methyl-trans-dec-2-enoyl-ACP + H2O  (cytosol)

38. 8-methyl-trans-dec-2-enoyl-ACPNAD+ oxidoreductase (A-specific), EC 1.3.1.9
   8-methyl-trans-dec-2-enoyl-ACP + H+ + NADH → 8-methyl-decanoyl-ACP + NAD+  (cytosol)
   Genes: SA132E_RS0105440

39. 8-methyl-decanoyl-ACPmalonyl-[acyl-carrier-protein] C-acyltransferase (decarboxylating), EC 2.3.1.41
   8-methyl-decanoyl-ACP + H+ + Malonyl-[acyl-carrier protein] → 10-methyl-3-oxo-dodecanoyl-ACP + acyl carrier protein + CO2  (cytosol)
   Genes: SA132E_RS0105305 and SA132E_RS0105310

40. 10-methyl-3-oxo-dodecanoyl-ACPNADP+ oxidoreductase, EC 1.1.1.100
   10-methyl-3-oxo-dodecanoyl-ACP + H+ + NADPH ⇌ 10-methyl-3-hydroxy-dodecanoyl-ACP + NADP+  (cytosol)
   Genes: SA132E_RS0106630

41. 10-methyl-3-hydroxy-dodecanoyl-ACP hydro-lyase, EC 4.2.1.59
   10-methyl-3-hydroxy-dodecanoyl-ACP → 10-methyl-trans-dodec-2-enoyl-ACP + H2O  (cytosol)

42. 10-methyl-trans-dodec-2-enoyl-ACPNAD+ oxidoreductase (A-specific), EC 1.3.1.9
   10-methyl-trans-dodec-2-enoyl-ACP + H+ + NADH → 10-methyl-dodecanoyl-ACP + NAD+  (cytosol)
   Genes: SA132E_RS0105440

43. 10-methyl-dodecanoyl-ACPmalonyl-[acyl-carrier-protein] C-acyltransferase (decarboxylating), EC 2.3.1.41
   10-methyl-dodecanoyl-ACP + H+ + Malonyl-[acyl-carrier protein] → 12-methyl-3-oxo-tetra-decanoyl-ACP + acyl carrier protein + CO2  (cytosol)
   Genes: SA132E_RS0105310 and SA132E_RS0105305

44. 12-methyl-3-oxo-tetra-decanoyl-ACPNADP+ oxidoreductase, EC 1.1.1.100
   12-methyl-3-oxo-tetra-decanoyl-ACP + H+ + NADPH ⇌ 12-methyl-3-hydroxy-tetra-decanoyl-ACP + NADP+  (cytosol)
   Genes: SA132E_RS0106630

45. 12-methyl-3-hydroxy-tetra-decanoyl-ACP hydro-lyase, EC 4.2.1.59
   12-methyl-3-hydroxy-tetra-decanoyl-ACP → 12-methyl-trans-tetra-dec-2-enoyl-ACP + H2O  (cytosol)

46. 12-methyl-trans-tetra-dec-2-enoyl-ACPNAD+ oxidoreductase (A-specific), EC 1.3.1.9
   12-methyl-trans-tetra-dec-2-enoyl-ACP + H+ + NADH → 12-methyl-tetra-decanoyl-ACP + NAD+  (cytosol)
   Genes: SA132E_RS0105440

47. 12-methyl-tetra-decanoyl-ACPmalonyl-[acyl-carrier-protein] C-acyltransferase (decarboxylating), EC 2.3.1.41
   12-methyl-tetra-decanoyl-ACP + H+ + Malonyl-[acyl-carrier protein] → 14-methyl-3-oxo-hexa-decanoyl-ACP + acyl carrier protein + CO2  (cytosol)
   Genes: SA132E_RS0105305 and SA132E_RS0105310

48. 14-methyl-3-oxo-hexa-decanoyl-ACPNADP+ oxidoreductase, EC 1.1.1.100
   14-methyl-3-oxo-hexa-decanoyl-ACP + H+ + NADPH ⇌ 14-methyl-3-hydroxy-hexa-decanoyl-ACP + NADP+  (cytosol)
   Genes: SA132E_RS0106630

49. 14-methyl-3-hydroxy-hexa-decanoyl-ACP hydro-lyase, EC 4.2.1.59
   14-methyl-3-hydroxy-hexa-decanoyl-ACP → 14-methyl-trans-hexa-dec-2-enoyl-ACP + H2O  (cytosol)

50. 14-methyl-trans-hexa-dec-2-enoyl-ACPNAD+ oxidoreductase (A-specific), EC 1.3.1.9
   14-methyl-trans-hexa-dec-2-enoyl-ACP + H+ + NADH → 14-methyl-hexa-decanoyl-ACP + NAD+  (cytosol)
   Genes: SA132E_RS0105440

51. acyl-CoA dehydrogenase (octanoyl-CoA), reversed, EC 1.3.8.7, 1.3.8.8
   H+ + NADH + trans-Oct-2-enoyl-CoA → NAD+ + Octanoyl-CoA (n-C8:0CoA)  (cytosol)
   Genes: SA132E_RS0112940 or SA132E_RS0101245

52. acyl-CoA dehydrogenase (decanoyl-CoA), reversed, EC 1.3.8.7, 1.3.8.8
   trans-Dec-2-enoyl-CoA + H+ + NADH → Decanoyl-CoA (n-C10:0CoA) + NAD+  (cytosol)
   Genes: SA132E_RS0101245 or SA132E_RS0112940

53. acyl-CoA dehydrogenase (dodecanoyl-CoA), reversed, EC 1.3.8.7, 1.3.8.8
   trans-Dodec-2-enoyl-CoA + H+ + NADH → Dodecanoyl-CoA (n-C12:0CoA) + NAD+  (cytosol)
   Genes: SA132E_RS0101245 or SA132E_RS0112940

54. acyl-CoA dehydrogenase (tetradecanoyl-CoA), reversed, EC 1.3.8.7, 1.3.8.8
   H+ + NADH + trans-Tetradec-2-enoyl-CoA → NAD+ + Tetradecanoyl-CoA (n-C14:0CoA)  (cytosol)
   Genes: SA132E_RS0112940 or SA132E_RS0101245

55. acyl-CoA dehydrogenase (hexadecanoyl-CoA), irreversible, EC 1.3.8.7, 1.3.8.8
   H+ + trans-Hexadec-2-enoyl-CoA + NADH → NAD+ + Palmitoyl-CoA (n-C16:0CoA)  (cytosol)
   Genes: SA132E_RS0101245 or SA132E_RS0112940

56. 10-methyl-trans-undec-2-enoyl-ACPNAD+ oxidoreductase (A-specific), EC 1.3.1.9
   10-methyl-trans-undec-2-enoyl-ACP + H+ + NADH → 10-methyl-undecanoyl-ACP + NAD+  (cytosol)
   Genes: SA132E_RS0105440

57. 10-methyl-undecanoyl-ACPmalonyl-[acyl-carrier-protein] C-acyltransferase (decarboxylating), EC 2.3.1.41
   10-methyl-undecanoyl-ACP + H+ + Malonyl-[acyl-carrier protein] → 12-methyl-3-oxo-tridecanoyl-ACP + acyl carrier protein + CO2  (cytosol)
   Genes: SA132E_RS0105310 and SA132E_RS0105305

58. 12-methyl-3-oxo-tridecanoyl-ACPNADP+ oxidoreductase, EC 1.1.1.100
   12-methyl-3-oxo-tridecanoyl-ACP + H+ + NADPH ⇌ 12-methyl-3-hydroxy-tridecanoyl-ACP + NADP+  (cytosol)
   Genes: SA132E_RS0106630

59. 12-methyl-trans-tridec-2-enoyl-ACPNAD+ oxidoreductase (A-specific), EC 1.3.1.9
   12-methyl-trans-tridec-2-enoyl-ACP + H+ + NADH → 12-methyl-tridecanoyl-ACP + NAD+  (cytosol)
   Genes: SA132E_RS0105440

60. 12-methyl-tridecanoyl-ACPmalonyl-[acyl-carrier-protein] C-acyltransferase (decarboxylating), EC 2.3.1.41
   12-methyl-tridecanoyl-ACP + H+ + Malonyl-[acyl-carrier protein] → 14-methyl-3-oxo-pentadecanoyl-ACP + acyl carrier protein + CO2  (cytosol)
   Genes: SA132E_RS0105305 and SA132E_RS0105310

61. 14-methyl-3-oxo-pentadecanoyl-ACPNADP+ oxidoreductase, EC 1.1.1.100
   14-methyl-3-oxo-pentadecanoyl-ACP + H+ + NADPH ⇌ 14-methyl-3-hydroxy-pentadecanoyl-ACP + NADP+  (cytosol)
   Genes: SA132E_RS0106630

62. 14-methyl-trans-pentadec-2-enoyl-ACPNAD+ oxidoreductase (A-specific), EC 1.3.1.9
   14-methyl-trans-pentadec-2-enoyl-ACP + H+ + NADH → 14-methyl-pentadecanoyl-ACP + NAD+  (cytosol)
   Genes: SA132E_RS0105440

63. 4-methyl-trans-pent-2-enoyl-ACPNAD+ oxidoreductase (A-specific), EC 1.3.1.9
   4-methyl-trans-pent-2-enoyl-ACP + H+ + NADH → 4-methyl-pentanoyl-ACP + NAD+  (cytosol)
   Genes: SA132E_RS0105440

64. 4-methyl-pentanoyl-ACPmalonyl-[acyl-carrier-protein] C-acyltransferase (decarboxylating), EC 2.3.1.41
   4-methyl-pentanoyl-ACP + H+ + Malonyl-[acyl-carrier protein] → 6-methyl-3-oxo-heptanoyl-ACP + acyl carrier protein + CO2  (cytosol)
   Genes: SA132E_RS0105305 and SA132E_RS0105310

65. 6-methyl-3-oxo-heptanoyl-ACPNADP+ oxidoreductase, EC 1.1.1.100
   6-methyl-3-oxo-heptanoyl-ACP + H+ + NADPH ⇌ 6-methyl-3-hydroxy-heptanoyl-ACP + NADP+  (cytosol)
   Genes: SA132E_RS0106630

66. 6-methyl-trans-hept-2-enoyl-ACPNAD+ oxidoreductase (A-specific), EC 1.3.1.9
   6-methyl-trans-hept-2-enoyl-ACP + H+ + NADH → 6-methyl-heptanoyl-ACP + NAD+  (cytosol)
   Genes: SA132E_RS0105440

67. 6-methyl-heptanoyl-ACPmalonyl-[acyl-carrier-protein] C-acyltransferase (decarboxylating), EC 2.3.1.41
   6-methyl-heptanoyl-ACP + H+ + Malonyl-[acyl-carrier protein] → 8-methyl-3-oxo-nonanoyl-ACP + acyl carrier protein + CO2  (cytosol)
   Genes: SA132E_RS0105305 and SA132E_RS0105310

68. 8-methyl-3-oxo-nonanoyl-ACPNADP+ oxidoreductase, EC 1.1.1.100
   8-methyl-3-oxo-nonanoyl-ACP + H+ + NADPH ⇌ 8-methyl-3-hydroxy-nonanoyl-ACP + NADP+  (cytosol)
   Genes: SA132E_RS0106630

69. 8-methyl-trans-non-2-enoyl-ACPNAD+ oxidoreductase (A-specific), EC 1.3.1.9
   8-methyl-trans-non-2-enoyl-ACP + H+ + NADH → 8-methyl-nonanoyl-ACP + NAD+  (cytosol)
   Genes: SA132E_RS0105440

70. 8-methyl-nonanoyl-ACPmalonyl-[acyl-carrier-protein] C-acyltransferase (decarboxylating), EC 2.3.1.41
   8-methyl-nonanoyl-ACP + H+ + Malonyl-[acyl-carrier protein] → 10-methyl-3-oxo-undecanoyl-ACP + acyl carrier protein + CO2  (cytosol)
   Genes: SA132E_RS0105305 and SA132E_RS0105310

71. 10-methyl-3-oxo-undecanoyl-ACPNADP+ oxidoreductase, EC 1.1.1.100
   10-methyl-3-oxo-undecanoyl-ACP + H+ + NADPH ⇌ 10-methyl-3-hydroxy-undecanoyl-ACP + NADP+  (cytosol)
   Genes: SA132E_RS0106630

72. 2-Methylprop-2-enoyl-CoA (2-Methylbut-2-enoyl-CoA), EC 4.2.1.17
   2-methylcrotonoyl-CoA(4-) + H2O ⇌ (2S,3S)-3-hydroxy-2-methylbutanoyl-CoA(4-)  (cytosol)
   Genes: SA132E_RS0101515

73. 3-hydroxyacyl-CoA dehydrogenase (2-Methylacetoacetyl-CoA), EC 1.1.1.35
   (2S,3S)-3-hydroxy-2-methylbutanoyl-CoA(4-) + NAD+ ⇌ 2-methylacetoacetyl-CoA(4-) + H+ + NADH  (cytosol)
   Genes: SA132E_RS0101515 and (SA132E_RS0113270 or SA132E_RS0101515)

74. Fatty-Acid- Coenzyme A Ligase (Tetradecanoate), EC 6.2.1.3
   ATP + CoA + tetradecanoate (n-C14:0) → AMP + Diphosphate + Tetradecanoyl-CoA (n-C14:0CoA)  (cytosol)
   Genes: SA132E_RS0103565 or SA132E_RS0101525

75. C160 Fatty Acid Activation, EC 6.2.1.3
   ATP + CoA + Hexadecanoate (n-C16:0) → AMP + Palmitoyl-CoA (n-C16:0CoA) + Diphosphate  (cytosol)
   Genes: SA132E_RS0103565 or SA132E_RS0101525

76. Fatty-Acid- Coenzyme A Ligase (Hexadecenoate)
   ATP + CoA + Hexadecenoate (n-C16:1) ⇌ AMP + Hexadecenoyl-CoA (n-C16:1CoA) + Diphosphate  (cytosol)
   Genes: SA132E_RS0101525 or SA132E_RS0103565

77. C180 Fatty Acid Activation, EC 6.2.1.3
   ATP + CoA + octadecanoate (n-C18:0) → AMP + Diphosphate + Stearoyl-CoA (n-C18:0CoA)  (cytosol)
   Genes: SA132E_RS0101525 or SA132E_RS0103565

78. C181 Fatty Acid Activation, EC 6.2.1.3
   ATP + CoA + octadecenoate (n-C18:1) → AMP + Octadecenoyl-CoA (n-C18:1CoA) + Diphosphate  (cytosol)
   Genes: SA132E_RS0103565 or SA132E_RS0101525

79. fatty-acid--CoA ligase (ANTEISO15), EC 6.2.1.3
   ATP + CoA + Fatty acid (Anteiso-C15:0) ⇌ fa4coa,Anteiso-C15:0 CoA Anteisopentadecanoyl-CoA + AMP + Diphosphate  (cytosol)
   Genes: SA132E_RS0103565 or SA132E_RS0101525

80. fatty-acid--CoA ligase (ANTEISO17), EC 6.2.1.3
   ATP + CoA + Fatty acid (Anteiso-C17:0) ⇌ fa12coa,Anteiso-C17:0 CoA Anteisoheptadecanoyl-CoA + AMP + Diphosphate  (cytosol)
   Genes: SA132E_RS0103565 or SA132E_RS0101525

81. fatty-acid--CoA ligase (ISO14), EC 6.2.1.3
   ATP + CoA + Fatty acid (Iso-C14:0) ⇌ AMP + fa1coa,Iso-C14:0 CoA Isotetradecanoyl-CoA + Diphosphate  (cytosol)
   Genes: SA132E_RS0101525 or SA132E_RS0103565

82. fatty-acid--CoA ligase (ISO15), EC 6.2.1.3
   ATP + CoA + Fatty acid (Iso-C15:0) ⇌ AMP + fa3coa,Iso-C15:0 CoA Isopentadecanoyl-CoA + Diphosphate  (cytosol)
   Genes: SA132E_RS0101525 or SA132E_RS0103565

83. fatty-acid--CoA ligase (ISO16), EC 6.2.1.3
   ATP + CoA + Fatty acid (iso-C16:0) ⇌ AMP + fa6coa,Iso-C16:0 CoA Isohexadecanoyl-CoA + Diphosphate  (cytosol)
   Genes: SA132E_RS0103565 or SA132E_RS0101525

84. fatty-acid--CoA ligase (ISO17), EC 6.2.1.3
   ATP + CoA + Fatty acid (Iso-C17:0) ⇌ AMP + fa11coa, Iso-C17:0 CoA Isoheptadecanoyl-CoA + Diphosphate  (cytosol)
   Genes: SA132E_RS0101525 or SA132E_RS0103565

85. 3-hydroxyacyl-CoA dehydrogenase (acetoacetyl-CoA), EC 1.1.1.35
   Acetoacetyl-CoA + H+ + NADH ⇌ (S)-3-hydroxybutanoyl-CoA(4-) + NAD+  (cytosol)
   Genes: (SA132E_RS0113270 or SA132E_RS0101515) and SA132E_RS0101515

86. 3-hydroxyacyl-CoA dehydrogenase (3-oxohexanoyl-CoA), EC 1.1.1.35
   3-Oxohexanoyl-CoA + H+ + NADH ⇌ (S)-3-Hydroxyhexanoyl-CoA + NAD+  (cytosol)
   Genes: SA132E_RS0101515 and (SA132E_RS0101515 or SA132E_RS0113270)

87. 3-hydroxyacyl-CoA dehydrogenase (3-oxooctanoyl-CoA), EC 1.1.1.35
   3-Oxooctanoyl-CoA + H+ + NADH ⇌ (S)-3-Hydroxyoctanoyl-CoA + NAD+  (cytosol)
   Genes: (SA132E_RS0113270 or SA132E_RS0101515) and SA132E_RS0101515

88. 3-hydroxyacyl-CoA dehydrogenase (3-oxodecanoyl-CoA), EC 1.1.1.35
   3-Oxodecanoyl-CoA + H+ + NADH ⇌ (S)-3-Hydroxydecanoyl-CoA + NAD+  (cytosol)
   Genes: (SA132E_RS0113270 or SA132E_RS0101515) and SA132E_RS0101515

89. 3-hydroxyacyl-CoA dehydrogenase (3-oxododecanoyl-CoA), EC 1.1.1.35
   3-Oxododecanoyl-CoA + H+ + NADH ⇌ (S)-3-Hydroxydodecanoyl-CoA + NAD+  (cytosol)
   Genes: SA132E_RS0101515 and (SA132E_RS0113270 or SA132E_RS0101515)

90. 3-hydroxyacyl-CoA dehydrogenase (3-oxotetradecanoyl-CoA), EC 1.1.1.35
   3-Oxotetradecanoyl-CoA + H+ + NADH ⇌ (S)-3-Hydroxytetradecanoyl-CoA + NAD+  (cytosol)
   Genes: SA132E_RS0101515 and (SA132E_RS0101515 or SA132E_RS0113270)

91. 3-hydroxyacyl-CoA dehydrogenase (3-oxohexadecanoyl-CoA), EC 1.1.1.35
   3-oxopalmitoyl-CoA(4-) + H+ + NADH ⇌ (S)-3-Hydroxyhexadecanoyl-CoA + NAD+  (cytosol)
   Genes: (SA132E_RS0113270 or SA132E_RS0101515) and SA132E_RS0101515

92. 3-hydroxyadipyl-CoA dehydrogenase (NADH), EC 1.1.1.35
   (3S)-3-Hydroxyadipyl-CoA + NAD+ → H+ + NADH + 3-Oxoadipyl-CoA  (cytosol)
   Genes: SA132E_RS0101515 and (SA132E_RS0101515 or SA132E_RS0113270)

93. beta-ketoacyl-ACP synthase, EC 2.3.1.41
   Acetyl-ACP + H+ + Malonyl-[acyl-carrier protein] → acyl carrier protein + Acetoacetyl-ACP + CO2  (cytosol)
   Genes: SA132E_RS0105310 and SA132E_RS0105305

94. 3-oxoacyl-[acyl-carrier-protein] reductase (n-C4:0), EC 1.1.1.100
   Acetoacetyl-ACP + H+ + NADPH ⇌ (3R)-3-Hydroxyacyl-[acyl-carrier protein] + NADP+  (cytosol)
   Genes: SA132E_RS0106630

95. 3-hydroxyacyl-[acyl-carrier-protein] dehydratase (n-C4:0), EC 4.2.1.59
   (3R)-3-Hydroxyacyl-[acyl-carrier protein] → But-2-enoyl-[acyl-carrier protein] + H2O  (cytosol)

96. enoyl-[acyl-carrier-protein] reductase (NADH) (n-C4:0), EC 1.3.1.9
   But-2-enoyl-[acyl-carrier protein] + H+ + NADH → Butyryl-ACP (n-C4:0ACP) + NAD+  (cytosol)
   Genes: SA132E_RS0105440

97. 3-oxoacyl-[acyl-carrier-protein] synthase (n-C6:0), EC 2.3.1.41
   Butyryl-ACP (n-C4:0ACP) + H+ + Malonyl-[acyl-carrier protein] → 3-Oxohexanoyl-[acyl-carrier protein] + acyl carrier protein + CO2  (cytosol)
   Genes: SA132E_RS0105310 and SA132E_RS0105305

98. 3-oxoacyl-[acyl-carrier-protein] reductase (n-C6:0), EC 1.1.1.100
   3-Oxohexanoyl-[acyl-carrier protein] + H+ + NADPH ⇌ (R)-3-Hydroxyhexanoyl-[acyl-carrier protein] + NADP+  (cytosol)
   Genes: SA132E_RS0106630

99. 3-hydroxyacyl-[acyl-carrier-protein] dehydratase (n-C6:0), EC 4.2.1.59
   (R)-3-Hydroxyhexanoyl-[acyl-carrier protein] → H2O + trans-Hex-2-enoyl-[acyl-carrier protein]  (cytosol)

100. enoyl-[acyl-carrier-protein] reductase (NADH) (n-C6:0), EC 1.3.1.9
   H+ + NADH + trans-Hex-2-enoyl-[acyl-carrier protein] → Hexanoyl-ACP (n-C6:0ACP) + NAD+  (cytosol)
   Genes: SA132E_RS0105440

101. 3-oxoacyl-[acyl-carrier-protein] synthase (n-C8:0), EC 2.3.1.41
   H+ + Hexanoyl-ACP (n-C6:0ACP) + Malonyl-[acyl-carrier protein] → 3-Oxooctanoyl-[acyl-carrier protein] + acyl carrier protein + CO2  (cytosol)
   Genes: SA132E_RS0105305 and SA132E_RS0105310

102. 3-oxoacyl-[acyl-carrier-protein] reductase (n-C8:0), EC 1.1.1.100
   3-Oxooctanoyl-[acyl-carrier protein] + H+ + NADPH ⇌ (R)-3-Hydroxyoctanoyl-[acyl-carrier protein] + NADP+  (cytosol)
   Genes: SA132E_RS0106630

103. 3-hydroxyacyl-[acyl-carrier-protein] dehydratase (n-C8:0), EC 4.2.1.59
   (R)-3-Hydroxyoctanoyl-[acyl-carrier protein] → H2O + trans-Oct-2-enoyl-[acyl-carrier protein]  (cytosol)

104. enoyl-[acyl-carrier-protein] reductase (NADH) (n-C8:0), EC 1.3.1.9
   H+ + NADH + trans-Oct-2-enoyl-[acyl-carrier protein] → NAD+ + Octanoyl-ACP (n-C8:0ACP)  (cytosol)
   Genes: SA132E_RS0105440

105. 3-oxoacyl-[acyl-carrier-protein] synthase (n-C10:0), EC 2.3.1.41
   H+ + Malonyl-[acyl-carrier protein] + Octanoyl-ACP (n-C8:0ACP) → 3-Oxodecanoyl-[acyl-carrier protein] + acyl carrier protein + CO2  (cytosol)
   Genes: SA132E_RS0105310 and SA132E_RS0105305

106. 3-oxoacyl-[acyl-carrier-protein] reductase (n-C10:0), EC 1.1.1.100
   3-Oxodecanoyl-[acyl-carrier protein] + H+ + NADPH ⇌ (R)-3-Hydroxydecanoyl-[acyl-carrier protein] + NADP+  (cytosol)
   Genes: SA132E_RS0106630

107. 3-hydroxyacyl-[acyl-carrier-protein] dehydratase (n-C10:0), EC 4.2.1.59
   (R)-3-Hydroxydecanoyl-[acyl-carrier protein] → H2O + trans-Dec-2-enoyl-[acyl-carrier protein]  (cytosol)

108. enoyl-[acyl-carrier-protein] reductase (NADH) (n-C10:0), EC 1.3.1.9
   H+ + NADH + trans-Dec-2-enoyl-[acyl-carrier protein] → Decanoyl-ACP (n-C10:0ACP) + NAD+  (cytosol)
   Genes: SA132E_RS0105440

109. 3-oxoacyl-[acyl-carrier-protein] synthase (n-C12:0), EC 2.3.1.41
   Decanoyl-ACP (n-C10:0ACP) + H+ + Malonyl-[acyl-carrier protein] → 3-Oxododecanoyl-[acyl-carrier protein] + acyl carrier protein + CO2  (cytosol)
   Genes: SA132E_RS0105305 and SA132E_RS0105310

110. 3-oxoacyl-[acyl-carrier-protein] reductase (n-C12:0), EC 1.1.1.100
   3-Oxododecanoyl-[acyl-carrier protein] + H+ + NADPH ⇌ (R)-3-Hydroxydodecanoyl-[acyl-carrier protein] + NADP+  (cytosol)
   Genes: SA132E_RS0106630

111. 3-hydroxyacyl-[acyl-carrier-protein] dehydratase (n-C12:0), EC 4.2.1.59
   (R)-3-Hydroxydodecanoyl-[acyl-carrier protein] → H2O + trans-Dodec-2-enoyl-[acyl-carrier protein]  (cytosol)

112. enoyl-[acyl-carrier-protein] reductase (NADH) (n-C12:0), EC 1.3.1.9
   H+ + NADH + trans-Dodec-2-enoyl-[acyl-carrier protein] → Dodecanoyl-ACP (n-C12:0ACP) + NAD+  (cytosol)
   Genes: SA132E_RS0105440

113. 3-oxoacyl-[acyl-carrier-protein] synthase (n-C14:0), EC 2.3.1.41
   Dodecanoyl-ACP (n-C12:0ACP) + H+ + Malonyl-[acyl-carrier protein] → 3-Oxotetradecanoyl-[acyl-carrier protein] + acyl carrier protein + CO2  (cytosol)
   Genes: SA132E_RS0105305 and SA132E_RS0105310

114. 3-oxoacyl-[acyl-carrier-protein] reductase (n-C14:0), EC 1.1.1.100
   3-Oxotetradecanoyl-[acyl-carrier protein] + H+ + NADPH ⇌ (R)-3-Hydroxytetradecanoyl-[acyl-carrier protein] + NADP+  (cytosol)
   Genes: SA132E_RS0106630

115. 3-hydroxyacyl-[acyl-carrier-protein] dehydratase (n-C14:0), EC 4.2.1.59
   (R)-3-Hydroxytetradecanoyl-[acyl-carrier protein] → H2O + trans-Tetradec-2-enoyl-[acyl-carrier protein]  (cytosol)

116. enoyl-[acyl-carrier-protein] reductase (NADH) (n-C14:0), EC 1.3.1.9
   H+ + NADH + trans-Tetradec-2-enoyl-[acyl-carrier protein] → Myristoyl-ACP (n-C14:0ACP) + NAD+  (cytosol)
   Genes: SA132E_RS0105440

117. 3-oxoacyl-[acyl-carrier-protein] synthase (n-C16:0), EC 2.3.1.41
   H+ + Malonyl-[acyl-carrier protein] + Myristoyl-ACP (n-C14:0ACP) → 3-Oxohexadecanoyl-[acyl-carrier protein] + acyl carrier protein + CO2  (cytosol)
   Genes: SA132E_RS0105305 and SA132E_RS0105310

118. 3-oxoacyl-[acyl-carrier-protein] reductase (n-C16:0), EC 1.1.1.100
   3-Oxohexadecanoyl-[acyl-carrier protein] + H+ + NADPH ⇌ R-3-hydroxypalmitoyl-[acyl-carrier protein] + NADP+  (cytosol)
   Genes: SA132E_RS0106630

119. 3-hydroxyacyl-[acyl-carrier-protein] dehydratase (n-C16:0), EC 4.2.1.59
   R-3-hydroxypalmitoyl-[acyl-carrier protein] → H2O + trans-Hexadec-2-enoyl-[acyl-carrier protein]  (cytosol)

120. enoyl-[acyl-carrier-protein] reductase (NADH) (n-C16:0), EC 1.3.1.9
   H+ + NADH + trans-Hexadec-2-enoyl-[acyl-carrier protein] → NAD+ + Palmitoyl-ACP (n-C16:0ACP)  (cytosol)
   Genes: SA132E_RS0105440

121. 3-oxoacyl-[acyl-carrier-protein] synthase (n-C18:0), EC 2.3.1.41
   H+ + Malonyl-[acyl-carrier protein] + Palmitoyl-ACP (n-C16:0ACP) → 3-Oxooctadecanoyl-[acyl-carrier protein] + acyl carrier protein + CO2  (cytosol)
   Genes: SA132E_RS0105305 and SA132E_RS0105310

122. 3-oxoacyl-[acyl-carrier-protein] reductase (n-C18:0), EC 1.1.1.100
   3-Oxooctadecanoyl-[acyl-carrier protein] + H+ + NADPH ⇌ (R)-3-Hydroxyoctadecanoyl-[acyl-carrier protein] + NADP+  (cytosol)
   Genes: SA132E_RS0106630

123. 3-hydroxyacyl-[acyl-carrier-protein] dehydratase (n-C18:0), EC 4.2.1.59
   (R)-3-Hydroxyoctadecanoyl-[acyl-carrier protein] → H2O + trans-octadec-2-enoyl-[acyl-carrier protein]  (cytosol)

124. enoyl-[acyl-carrier-protein] reductase (NADH) (n-C18:0), EC 1.3.1.9
   H+ + NADH + trans-octadec-2-enoyl-[acyl-carrier protein] → NAD+ + Octadecanoyl-ACP (n-C18:0ACP)  (cytosol)
   Genes: SA132E_RS0105440

Genes: SA132E_RS0106630, SA132E_RS0105310, SA132E_RS0105305, SA132E_RS0112940, SA132E_RS0101245, SA132E_RS0105440, SA132E_RS0101515, SA132E_RS0103565, SA132E_RS0101525, SA132E_RS0113270

Subsystem: Fatty acid synthesis